A KEGG organism pathway
Organism: Pseudomonas asturiensis (Prokaryotes > Bacteria > other Gammaproteobacteria > Pseudomonas) (part 1 of 2)
The steps and any description are KEGG's general ones. This genome's genes are matched to them by orthology.

## Reaction sequence 1
(1) L-Glutamate => L-Glutamyl-tRNA(Glu). tRNA(Glu) + L-Glutamate + ATP <=> L-Glutamyl-tRNA(Glu) + Diphosphate + AMP (R05578, EC 6.1.1.17). Catalysed by glutamyl-tRNA synthetase: N015_17090.
(2) L-Glutamyl-tRNA(Glu) => (S)-4-Amino-5-oxopentanoate. L-Glutamyl-tRNA(Glu) + NADPH + H+ <=> (S)-4-Amino-5-oxopentanoate + tRNA(Glu) + NADP+ (R04109, EC 1.2.1.70). Catalysed by glutamyl-tRNA reductase: N015_05365.
(3) (S)-4-Amino-5-oxopentanoate => 5-Aminolevulinate. 5-Aminolevulinate <=> (S)-4-Amino-5-oxopentanoate (R02272, EC 5.4.3.8). Catalysed by glutamate-1-semialdehyde 2,1-aminomutase: N015_15795, hemL (N015_23070).
(4) 5-Aminolevulinate => Porphobilinogen. 2 5-Aminolevulinate <=> Porphobilinogen + 2 H2O (R00036, EC 4.2.1.24). Catalysed by porphobilinogen synthase: hemB (N015_25765).
(5) Porphobilinogen => Hydroxymethylbilane. 4 Porphobilinogen + H2O <=> Hydroxymethylbilane + 4 Ammonia (R00084, EC 2.5.1.61). Catalysed by hydroxymethylbilane synthase: hemC (N015_25860).
(6) Hydroxymethylbilane => Uroporphyrinogen III. Hydroxymethylbilane <=> Uroporphyrinogen III + H2O (R03165, EC 4.2.1.75). Catalysed by uroporphyrinogen-III synthase: N015_25855.
(7) Uroporphyrinogen III => Coproporphyrinogen III. Uroporphyrinogen III <=> Coproporphyrinogen III + 4 CO2 (R03197, EC 4.1.1.37). Catalysed by uroporphyrinogen decarboxylase: hemE (N015_24945).
(8) Coproporphyrinogen III => Protoporphyrinogen IX. Coproporphyrinogen III + Oxygen <=> Protoporphyrinogen IX + 2 CO2 + 2 H2O (R03220, EC 1.3.3.3). Catalysed by coproporphyrinogen III oxidase: hemF (N015_00595). Alternatively: Coproporphyrinogen III + 2 S-Adenosyl-L-methionine <=> Protoporphyrinogen IX + 2 CO2 + 2 L-Methionine + 2 5'-Deoxyadenosine (R06895, EC 1.3.98.3). Catalysed by oxygen-independent coproporphyrinogen III oxidase: hemN (N015_17900).
(9) Protoporphyrinogen IX => Protoporphyrin. Protoporphyrinogen IX + 3 Acceptor <=> Protoporphyrin + 3 Reduced acceptor (R12605, EC 1.3.99.-). Catalysed by protoporphyrinogen IX oxidase: hemJ (N015_23815).
(10) Protoporphyrin => Heme. Protoporphyrin + Fe2+ <=> Heme + 2 H+ (R00310, EC 4.98.1.1). Catalysed by protoporphyrin/coproporphyrin ferrochelatase: N015_05460.

## Reaction sequence 2
(1) Cob(II)yrinate a,c diamide => Adenosyl cobyrinate a,c diamide. 2 ATP + 2 Cob(II)yrinate a,c diamide + [Reduced NADPH---hemoprotein reductase] <=> 2 Triphosphate + 2 Adenosyl cobyrinate a,c diamide + [Oxidized NADPH---hemoprotein reductase] (R12184, EC 2.5.1.17). Catalysed by cob(I)alamin adenosyltransferase: N015_21745; cob(I)alamin adenosyltransferase: cobO (N015_19455).
(2) Adenosyl cobyrinate a,c diamide => Adenosyl cobyrinate hexaamide. Adenosyl cobyrinate a,c diamide + 4 L-Glutamine + 4 ATP + 4 H2O <=> Adenosyl cobyrinate hexaamide + 4 L-Glutamate + 4 Orthophosphate + 4 ADP (R05225, EC 6.3.5.10). Catalysed by adenosylcobyric acid synthase: N015_19430.
(3) Adenosyl cobyrinate hexaamide => Adenosyl cobinamide. ATP + Adenosyl cobyrinate hexaamide + (R)-1-Aminopropan-2-ol <=> ADP + Orthophosphate + Adenosyl cobinamide (R07302, EC 6.3.1.10). Catalysed by cobalamin biosynthesis protein CobC: N015_19435; adenosylcobinamide-phosphate synthase: N015_19440.
(4) Adenosyl cobinamide => Adenosyl cobinamide phosphate. Adenosyl cobinamide + ATP <=> Adenosyl cobinamide phosphate + ADP (R05221, EC 2.7.1.156). Catalysed by adenosylcobinamide kinase / adenosylcobinamide-phosphate guanylyltransferase: cobU (N015_19425). Alternatively: Adenosyl cobinamide + GTP <=> Adenosyl cobinamide phosphate + GDP (R06558, EC 2.7.1.156). Catalysed by adenosylcobinamide kinase / adenosylcobinamide-phosphate guanylyltransferase: cobU.
Alternative to steps 3-4: Adenosyl cobyrinate hexaamide => Adenosyl cobinamide phosphate. Adenosyl cobyrinate hexaamide + D-1-Aminopropan-2-ol O-phosphate + ATP <=> Adenosyl cobinamide phosphate + ADP + Orthophosphate (R06529, EC 6.3.1.10). Catalysed by cobalamin biosynthesis protein CobC: N015_19435; adenosylcobinamide-phosphate synthase: N015_19440.
(5) Adenosyl cobinamide phosphate => Adenosine-GDP-cobinamide. Adenosyl cobinamide phosphate + GTP <=> Adenosine-GDP-cobinamide + Diphosphate (R05222, EC 2.7.7.62). Catalysed by adenosylcobinamide kinase / adenosylcobinamide-phosphate guanylyltransferase: cobU.
(6) New starting compound: Dimethylbenzimidazole => N1-(5-Phospho-alpha-D-ribosyl)-5,6-dimethylbenzimidazole. Nicotinate D-ribonucleotide + Dimethylbenzimidazole <=> Nicotinate + N1-(5-Phospho-alpha-D-ribosyl)-5,6-dimethylbenzimidazole + H+ (R04148, EC 2.4.2.21). Catalysed by nicotinate-nucleotide--dimethylbenzimidazole phosphoribosyltransferase: cobT (N015_19420).
(7) N1-(5-Phospho-alpha-D-ribosyl)-5,6-dimethylbenzimidazole => alpha-Ribazole. N1-(5-Phospho-alpha-D-ribosyl)-5,6-dimethylbenzimidazole + H2O <=> alpha-Ribazole + Orthophosphate (R04594, EC 3.1.3.73). Catalysed by alpha-ribazole phosphatase: N015_19415.
(8) Adenosine-GDP-cobinamide + alpha-Ribazole => Cobamide coenzyme. Cobamide coenzyme + GMP <=> Adenosine-GDP-cobinamide + alpha-Ribazole (R05223, EC 2.7.8.26). Catalysed by adenosylcobinamide-GDP ribazoletransferase: N015_19410.

## Reaction sequence 3
(1) Malonyl-[acyl-carrier protein] => Malonyl-[acp] methyl ester. S-Adenosyl-L-methionine + Malonyl-[acyl-carrier protein] <=> S-Adenosyl-L-homocysteine + Malonyl-[acp] methyl ester (R09543, EC 2.1.1.197). Catalysed by malonyl-CoA O-methyltransferase: bioC (N015_24285).
(2) Malonyl-[acp] methyl ester => 3-Ketoglutaryl-[acp] methyl ester. Malonyl-[acp] methyl ester + Malonyl-[acyl-carrier protein] <=> 3-Ketoglutaryl-[acp] methyl ester + CO2 + Acyl-carrier protein (R10115, EC 2.3.1.179, 2.3.1.41). Catalysed by 3-oxoacyl-[acyl-carrier-protein] synthase I: fabB (N015_16850), N015_24915; 3-oxoacyl-[acyl-carrier-protein] synthase II: fabF (N015_08755), fabF (N015_09560), N015_24930.
(3) 3-Ketoglutaryl-[acp] methyl ester => 3-Hydroxyglutaryl-[acp] methyl ester. 3-Ketoglutaryl-[acp] methyl ester + NADPH + H+ <=> 3-Hydroxyglutaryl-[acp] methyl ester + NADP+ (R10116, EC 1.1.1.100). Catalysed by 3-oxoacyl-[acyl-carrier protein] reductase: N015_03990, fabG (N015_08745), N015_15800, N015_17520, N015_21695, fabG (N015_24925).
(4) 3-Hydroxyglutaryl-[acp] methyl ester => Enoylglutaryl-[acp] methyl ester. 3-Hydroxyglutaryl-[acp] methyl ester <=> Enoylglutaryl-[acp] methyl ester + H2O (R10117, EC 4.2.1.59). Catalysed by 3-hydroxyacyl-[acyl-carrier-protein] dehydratase: fabZ (N015_07390).
(5) Enoylglutaryl-[acp] methyl ester => Glutaryl-[acp] methyl ester. Enoylglutaryl-[acp] methyl ester + NADPH + H+ <=> Glutaryl-[acp] methyl ester + NADP+ (R10118, EC 1.3.1.10). Catalysed by enoyl-[acyl-carrier protein] reductase I: N015_09275.
(6) Glutaryl-[acp] methyl ester => 3-Ketopimeloyl-[acp] methyl ester. Glutaryl-[acp] methyl ester + Malonyl-[acyl-carrier protein] <=> 3-Ketopimeloyl-[acp] methyl ester + CO2 + Acyl-carrier protein (R10119, EC 2.3.1.179, 2.3.1.41). Catalysed by 3-oxoacyl-[acyl-carrier-protein] synthase I: fabB, N015_24915; 3-oxoacyl-[acyl-carrier-protein] synthase II: fabF, N015_24930.
(7) 3-Ketopimeloyl-[acp] methyl ester => 3-Hydroxypimeloyl-[acp] methyl ester. 3-Ketopimeloyl-[acp] methyl ester + NADPH + H+ <=> 3-Hydroxypimeloyl-[acp] methyl ester + NADP+ (R10120, EC 1.1.1.100). Catalysed by 3-oxoacyl-[acyl-carrier protein] reductase: N015_03990, fabG, N015_15800, N015_17520, N015_21695.
(8) 3-Hydroxypimeloyl-[acp] methyl ester => Enoylpimeloyl-[acp] methyl ester. 3-Hydroxypimeloyl-[acp] methyl ester <=> Enoylpimeloyl-[acp] methyl ester + H2O (R10121, EC 4.2.1.59). Catalysed by 3-hydroxyacyl-[acyl-carrier-protein] dehydratase: fabZ.
(9) Enoylpimeloyl-[acp] methyl ester => Pimeloyl-[acyl-carrier protein] methyl ester. Enoylpimeloyl-[acp] methyl ester + NADPH + H+ <=> Pimeloyl-[acyl-carrier protein] methyl ester + NADP+ (R10122, EC 1.3.1.10). Catalysed by enoyl-[acyl-carrier protein] reductase I: N015_09275.
(10) Pimeloyl-[acyl-carrier protein] methyl ester => Pimeloyl-[acyl-carrier protein]. Pimeloyl-[acyl-carrier protein] methyl ester + H2O <=> Pimeloyl-[acyl-carrier protein] + Methanol (R09725, EC 3.1.1.85). Catalysed by pimeloyl-[acyl-carrier protein] methyl ester esterase: N015_24290.

## Reaction sequence 4
(1) GTP => 2,5-Diamino-6-(5-phospho-D-ribosylamino)pyrimidin-4(3H)-one. GTP + 4 H2O <=> Formate + 2,5-Diamino-6-(5-phospho-D-ribosylamino)pyrimidin-4(3H)-one + 2 Orthophosphate (R00425, EC 3.5.4.25). Catalysed by GTP cyclohydrolase II: ribA (N015_23370); 3,4-dihydroxy 2-butanone 4-phosphate synthase / GTP cyclohydrolase II: N015_14915, ribB (N015_23390).
(2) 2,5-Diamino-6-(5-phospho-D-ribosylamino)pyrimidin-4(3H)-one => 5-Amino-6-(5'-phosphoribosylamino)uracil. 2,5-Diamino-6-(5-phospho-D-ribosylamino)pyrimidin-4(3H)-one + H2O <=> 5-Amino-6-(5'-phosphoribosylamino)uracil + Ammonia (R03459, EC 3.5.4.26). Catalysed by diaminohydroxyphosphoribosylaminopyrimidine deaminase / 5-amino-6-(5-phosphoribosylamino)uracil reductase: ribD (N015_23400).
(3) 5-Amino-6-(5'-phosphoribosylamino)uracil => 5-Amino-6-(5'-phospho-D-ribitylamino)uracil. 5-Amino-6-(5'-phospho-D-ribitylamino)uracil + NADP+ <=> 5-Amino-6-(5'-phosphoribosylamino)uracil + NADPH + H+ (R03458, EC 1.1.1.193). Catalysed by diaminohydroxyphosphoribosylaminopyrimidine deaminase / 5-amino-6-(5-phosphoribosylamino)uracil reductase: ribD.
(4) 5-Amino-6-(5'-phospho-D-ribitylamino)uracil => 5-Amino-6-(1-D-ribitylamino)uracil. 5-Amino-6-(5'-phospho-D-ribitylamino)uracil + H2O <=> 5-Amino-6-(1-D-ribitylamino)uracil + Orthophosphate (R07280, EC 3.1.3.104). Catalysed by FMN hydrolase / 5-amino-6-(5-phospho-D-ribitylamino)uracil phosphatase: N015_25940.
(5) New starting compound: D-Ribulose 5-phosphate => L-3,4-Dihydroxybutan-2-one 4-phosphate. D-Ribulose 5-phosphate <=> L-3,4-Dihydroxybutan-2-one 4-phosphate + Formate (R07281, EC 4.1.99.12). Catalysed by 3,4-dihydroxy 2-butanone 4-phosphate synthase / GTP cyclohydrolase II: N015_14915, ribB.
(6) 5-Amino-6-(1-D-ribitylamino)uracil + L-3,4-Dihydroxybutan-2-one 4-phosphate => 6,7-Dimethyl-8-(D-ribityl)lumazine. 5-Amino-6-(1-D-ribitylamino)uracil + L-3,4-Dihydroxybutan-2-one 4-phosphate <=> 6,7-Dimethyl-8-(D-ribityl)lumazine + 2 H2O + Orthophosphate (R04457, EC 2.5.1.78). Catalysed by 6,7-dimethyl-8-ribityllumazine synthase: N015_18865, ribE (N015_23385).
(7) 6,7-Dimethyl-8-(D-ribityl)lumazine => Riboflavin. 2 6,7-Dimethyl-8-(D-ribityl)lumazine <=> Riboflavin + 5-Amino-6-(1-D-ribitylamino)uracil (R00066, EC 2.5.1.9). Catalysed by riboflavin synthase: N015_23395.
(8) Riboflavin => FMN. ATP + Riboflavin <=> ADP + FMN (R00549, EC 2.7.1.26). Catalysed by riboflavin kinase / FMN adenylyltransferase: ribF (N015_22500).
(9) FMN => FAD. ATP + FMN <=> Diphosphate + FAD (R00161, EC 2.7.7.2). Catalysed by riboflavin kinase / FMN adenylyltransferase: ribF.

## Reaction sequence 5
(1) Chorismate <=> 4-Hydroxybenzoate. 4-Hydroxybenzoate + Pyruvate <=> Chorismate (R01302, EC 4.1.3.40). Catalysed by chorismate lyase: N015_01295.
(2) 4-Hydroxybenzoate + all-trans-Polyprenyl diphosphate => 4-Hydroxy-3-polyprenylbenzoate. all-trans-Polyprenyl diphosphate + 4-Hydroxybenzoate <=> 4-Hydroxy-3-polyprenylbenzoate + Diphosphate (R05000, EC 2.5.1.39). Catalysed by 4-hydroxybenzoate polyprenyltransferase: N015_01290.
(3) 4-Hydroxy-3-polyprenylbenzoate => 2-Polyprenylphenol. 2-Polyprenylphenol + CO2 <=> 4-Hydroxy-3-polyprenylbenzoate (R04985, EC 4.1.1.98). Catalysed by 4-hydroxy-3-polyprenylbenzoate decarboxylase: ubiD (N015_25715); flavin prenyltransferase: N015_23255.
(4) 2-Polyprenylphenol => 2-Polyprenyl-6-hydroxyphenol. 2-Polyprenylphenol + NADPH + H+ + Oxygen <=> 2-Polyprenyl-6-hydroxyphenol + NADP+ + H2O (R08768, EC 1.14.13.240). Catalysed by 2-polyprenylphenol 6-hydroxylase: N015_25635.
(5) 2-Polyprenyl-6-hydroxyphenol => 2-Polyprenyl-6-methoxyphenol. 2-Polyprenyl-6-hydroxyphenol + S-Adenosyl-L-methionine <=> 2-Polyprenyl-6-methoxyphenol + S-Adenosyl-L-homocysteine (R08769, EC 2.1.1.222). Catalysed by 2-polyprenyl-6-hydroxyphenyl methylase / 3-demethylubiquinone-9 3-methyltransferase: ubiG (N015_19285).
(6) 2-Polyprenyl-6-methoxyphenol => 2-Methoxy-6-all-trans-polyprenyl-1,4-benzoquinol. 2-Polyprenyl-6-methoxyphenol + Oxygen <=> 2-Methoxy-6-all-trans-polyprenyl-1,4-benzoquinol + H2O (R12658, EC 1.14.13.-). Catalysed by 2-octaprenyl-6-methoxyphenol hydroxylase: ubiH (N015_25640).
(7) 2-Methoxy-6-all-trans-polyprenyl-1,4-benzoquinol => 5-Methoxy-2-methyl-3-(all-trans-polyprenyl)benzene-1,4-diol. S-Adenosyl-L-methionine + 2-Methoxy-6-all-trans-polyprenyl-1,4-benzoquinol <=> S-Adenosyl-L-homocysteine + 5-Methoxy-2-methyl-3-(all-trans-polyprenyl)benzene-1,4-diol (R09737, EC 2.1.1.201). Catalysed by demethylmenaquinone methyltransferase / 2-methoxy-6-polyprenyl-1,4-benzoquinol methylase: ubiE (N015_02570).
(8) 5-Methoxy-2-methyl-3-(all-trans-polyprenyl)benzene-1,4-diol => 3-Demethylubiquinol. 5-Methoxy-2-methyl-3-(all-trans-polyprenyl)benzene-1,4-diol + Reduced acceptor + Oxygen <=> 3-Demethylubiquinol + Acceptor + H2O (R12067, EC 1.14.99.60). Catalysed by 3-demethoxyubiquinol 3-hydroxylase: coq7 (N015_23835).
(9) 3-Demethylubiquinol => Ubiquinol. S-Adenosyl-L-methionine + 3-Demethylubiquinol <=> S-Adenosyl-L-homocysteine + Ubiquinol (R12657, EC 2.1.1.64). Catalysed by 2-polyprenyl-6-hydroxyphenyl methylase / 3-demethylubiquinone-9 3-methyltransferase: ubiG.

## Reaction sequence 6
(1) L-Glutamyl-tRNA(Glu) => (S)-4-Amino-5-oxopentanoate. Reaction R04109 (N015_05365), as in step 2 of reaction sequence 1.
(2) (S)-4-Amino-5-oxopentanoate => 5-Aminolevulinate. Reaction R02272 (N015_15795, hemL), as in step 3 of reaction sequence 1.
(3) 5-Aminolevulinate => Porphobilinogen. Reaction R00036 (hemB), as in step 4 of reaction sequence 1.
(4) Porphobilinogen => Hydroxymethylbilane. Reaction R00084 (hemC), as in step 5 of reaction sequence 1.
(5) Hydroxymethylbilane => Uroporphyrinogen III. Reaction R03165 (N015_25855), as in step 6 of reaction sequence 1.
(6) Uroporphyrinogen III => Precorrin 2. 2 S-Adenosyl-L-methionine + Uroporphyrinogen III <=> 2 S-Adenosyl-L-homocysteine + Precorrin 2 (R03194, EC 2.1.1.107). Catalysed by uroporphyrin-III C-methyltransferase / precorrin-2 dehydrogenase / sirohydrochlorin ferrochelatase: cobA (N015_11245); uroporphyrin-III C-methyltransferase: cobA (N015_16415); uroporphyrin-III C-methyltransferase: N015_25850.
(7) Precorrin 2 => Sirohydrochlorin. Precorrin 2 + NAD+ <=> Sirohydrochlorin + NADH + H+ (R03947, EC 1.3.1.76). Catalysed by uroporphyrin-III C-methyltransferase / precorrin-2 dehydrogenase / sirohydrochlorin ferrochelatase: cobA.
(8) Sirohydrochlorin => Siroheme. Siroheme + 2 H+ <=> Fe2+ + Sirohydrochlorin (R02864, EC 4.99.1.4). Catalysed by uroporphyrin-III C-methyltransferase / precorrin-2 dehydrogenase / sirohydrochlorin ferrochelatase: cobA.

## Reaction sequence 7 (genes listed for only part of it)
(1) GTP => Formamidopyrimidine nucleoside triphosphate. GTP + H2O <=> Formamidopyrimidine nucleoside triphosphate (R00428, EC 3.5.4.16). Catalysed by GTP cyclohydrolase IA: folE (N015_05735), folE (N015_17705); GTP cyclohydrolase IB: N015_11695.
(2) Formamidopyrimidine nucleoside triphosphate => 2,5-Diaminopyrimidine nucleoside triphosphate. Formamidopyrimidine nucleoside triphosphate + H2O <=> 2,5-Diaminopyrimidine nucleoside triphosphate + Formate (R05046, EC 3.5.4.16). Catalysed by GTP cyclohydrolase IA: folE; GTP cyclohydrolase IB: N015_11695.
(3) 2,5-Diaminopyrimidine nucleoside triphosphate <=> 2,5-Diamino-6-(5'-triphosphoryl-3',4'-trihydroxy-2'-oxopentyl)-amino-4-oxopyrimidine (R05048, EC 3.5.4.16). Catalysed by GTP cyclohydrolase IA: folE; GTP cyclohydrolase IB: N015_11695.
(4) 2,5-Diamino-6-(5'-triphosphoryl-3',4'-trihydroxy-2'-oxopentyl)-amino-4-oxopyrimidine => 7,8-Dihydroneopterin 3'-triphosphate. 7,8-Dihydroneopterin 3'-triphosphate + H2O <=> 2,5-Diamino-6-(5'-triphosphoryl-3',4'-trihydroxy-2'-oxopentyl)-amino-4-oxopyrimidine (R04639, EC 3.5.4.16). Catalysed by GTP cyclohydrolase IA: folE; GTP cyclohydrolase IB: N015_11695.
(5) 7,8-Dihydroneopterin 3'-triphosphate => Dihydroneopterin phosphate. Reaction R04638. No gene is listed for this step.
(6) Dihydroneopterin phosphate => 7,8-Dihydroneopterin. Reaction R04621. No gene is listed for this step.
Alternative to steps 5-6: 7,8-Dihydroneopterin 3'-triphosphate => 7,8-Dihydroneopterin. 7,8-Dihydroneopterin 3'-triphosphate + 3 H2O <=> 7,8-Dihydroneopterin + 3 Orthophosphate (R04620, EC 3.1.3.1). Catalysed by alkaline phosphatase D: N015_22170.
(7) 7,8-Dihydroneopterin => 6-(Hydroxymethyl)-7,8-dihydropterin. 7,8-Dihydroneopterin <=> Glycolaldehyde + 6-(Hydroxymethyl)-7,8-dihydropterin (R03504, EC 4.1.2.25). Catalysed by 7,8-dihydroneopterin aldolase/epimerase/oxygenase: folB (N015_24005).
(8) 6-(Hydroxymethyl)-7,8-dihydropterin => 6-Hydroxymethyl-7,8-dihydropterin diphosphate. ATP + 6-(Hydroxymethyl)-7,8-dihydropterin <=> AMP + 6-Hydroxymethyl-7,8-dihydropterin diphosphate (R03503, EC 2.7.6.3). Catalysed by 2-amino-4-hydroxy-6-hydroxymethyldihydropteridine diphosphokinase: folK (N015_05050), folK (N015_24000).
(9) From the product of step 7: 6-(Hydroxymethyl)-7,8-dihydropterin => Dihydropteroate. 6-(Hydroxymethyl)-7,8-dihydropterin + 4-Aminobenzoate <=> Dihydropteroate + H2O (R03066, EC 2.5.1.15). Catalysed by dihydropteroate synthase: folP (N015_04930).
(10) From the product of step 8: 6-Hydroxymethyl-7,8-dihydropterin diphosphate => Dihydropteroate. 6-Hydroxymethyl-7,8-dihydropterin diphosphate + 4-Aminobenzoate <=> Diphosphate + Dihydropteroate (R03067, EC 2.5.1.15). Catalysed by dihydropteroate synthase: folP.
(11) Dihydropteroate => Dihydrofolate. ATP + Dihydropteroate + L-Glutamate <=> ADP + Orthophosphate + Dihydrofolate (R02237, EC 6.3.2.12, 6.3.2.17). Catalysed by dihydrofolate synthase / folylpolyglutamate synthase: folC (N015_08835).
(12) Dihydrofolate <=> Tetrahydrofolate. Tetrahydrofolate + NAD+ <=> Dihydrofolate + NADH + H+ (R00936, EC 1.5.1.3). Catalysed by dihydrofolate reductase: N015_02675. Alternatively: Tetrahydrofolate + NADP+ <=> Dihydrofolate + NADPH + H+ (R00939, EC 1.5.1.3). Catalysed by dihydrofolate reductase: N015_02675.

## Reaction sequence 8
(1) D-Erythrose 4-phosphate <=> 4-Phospho-D-erythronate. D-Erythrose 4-phosphate + NAD+ + H2O <=> 4-Phospho-D-erythronate + NADH + H+ (R01825, EC 1.2.1.72). Catalysed by D-erythrose 4-phosphate dehydrogenase: epd (N015_24605).
(2) 4-Phospho-D-erythronate <=> 2-Oxo-3-hydroxy-4-phosphobutanoate. 4-Phospho-D-erythronate + NAD+ <=> 2-Oxo-3-hydroxy-4-phosphobutanoate + NADH + H+ (R04210, EC 1.1.1.290). Catalysed by erythronate-4-phosphate dehydrogenase: pdxB (N015_17790).
(3) 2-Oxo-3-hydroxy-4-phosphobutanoate <=> O-Phospho-4-hydroxy-L-threonine. O-Phospho-4-hydroxy-L-threonine + 2-Oxoglutarate <=> 2-Oxo-3-hydroxy-4-phosphobutanoate + L-Glutamate (R05085, EC 2.6.1.52). Catalysed by phosphoserine aminotransferase: serC (N015_19265).
(4) O-Phospho-4-hydroxy-L-threonine => 2-Amino-3-oxo-4-phosphonooxybutyrate. O-Phospho-4-hydroxy-L-threonine + NAD+ <=> 2-Amino-3-oxo-4-phosphonooxybutyrate + NADH + H+ (R05681, EC 1.1.1.262). Catalysed by 4-hydroxythreonine-4-phosphate dehydrogenase: pdxA (N015_23955).
(5) 2-Amino-3-oxo-4-phosphonooxybutyrate => 3-Amino-2-oxopropyl phosphate. 2-Amino-3-oxo-4-phosphonooxybutyrate <=> 3-Amino-2-oxopropyl phosphate + CO2 (R07406, EC 1.1.1.262). Catalysed by 4-hydroxythreonine-4-phosphate dehydrogenase: pdxA.
(6) 3-Amino-2-oxopropyl phosphate => Pyridoxine phosphate. 3-Amino-2-oxopropyl phosphate + 1-Deoxy-D-xylulose 5-phosphate <=> Pyridoxine phosphate + Orthophosphate + 2 H2O (R05838, EC 2.6.99.2). Catalysed by pyridoxine 5-phosphate synthase: pdxJ (N015_20790).
(7) Pyridoxine phosphate => Pyridoxal phosphate. Pyridoxine phosphate + Oxygen <=> Hydrogen peroxide + Pyridoxal phosphate (R00278, EC 1.4.3.5). Catalysed by pyridoxamine 5'-phosphate oxidase: pdxH (N015_20275).

## Reaction sequence 9
(1) UMP <=> UDP. ATP + UMP <=> ADP + UDP (R00158, EC 2.7.4.22). Catalysed by uridylate kinase: pyrH (N015_07345).
(2) UDP <=> UTP. ATP + UDP <=> ADP + UTP (R00156, EC 2.7.4.6). Catalysed by nucleoside-diphosphate kinase: N015_06795.
(3) UTP => CTP. ATP + UTP + Ammonia <=> ADP + Orthophosphate + CTP (R00571, EC 6.3.4.2). Catalysed by CTP synthase: N015_07425. Alternatively: ATP + UTP + L-Glutamine + H2O <=> ADP + Orthophosphate + CTP + L-Glutamate (R00573, EC 6.3.4.2). Catalysed by CTP synthase: N015_07425.
(4) CTP <=> CDP. ATP + CDP <=> ADP + CTP (R00570, EC 2.7.4.6). Catalysed by nucleoside-diphosphate kinase: N015_06795.

## Reaction sequence 10
(1) L-Aspartate => Iminoaspartate. L-Aspartate + Oxygen <=> Iminoaspartate + Hydrogen peroxide (R00481, EC 1.4.3.16). Catalysed by L-aspartate oxidase: nadB (N015_20845).
(2) Iminoaspartate => Quinolinate. Quinolinate + 2 H2O + Orthophosphate <=> Iminoaspartate + Glycerone phosphate (R04292, EC 2.5.1.72). Catalysed by quinolinate synthase: nadA (N015_07830).
(3) Quinolinate => Nicotinate D-ribonucleotide. Nicotinate D-ribonucleotide + Diphosphate + CO2 <=> Quinolinate + 5-Phospho-alpha-D-ribose 1-diphosphate (R03348, EC 2.4.2.19). Catalysed by nicotinate-nucleotide pyrophosphorylase (carboxylating): N015_22215.
(4) Nicotinate D-ribonucleotide => Deamino-NAD+. ATP + Nicotinate D-ribonucleotide <=> Diphosphate + Deamino-NAD+ (R03005, EC 2.7.7.18). Catalysed by nicotinate-nucleotide adenylyltransferase: N015_09460, nadD (N015_23200).
(5) Deamino-NAD+ => NAD+. ATP + Deamino-NAD+ + Ammonia <=> AMP + Diphosphate + NAD+ (R00189, EC 6.3.1.5). Catalysed by NAD+ synthase: nadE (N015_03545), nadE (N015_09475).

## Reaction sequence 11
(1) L-Valine <=> 3-Methyl-2-oxobutanoic acid. L-Valine + 2-Oxoglutarate <=> 3-Methyl-2-oxobutanoic acid + L-Glutamate (R01214, EC 2.6.1.42). Catalysed by branched-chain amino acid aminotransferase: N015_06425.
(2) 3-Methyl-2-oxobutanoic acid => 2-Dehydropantoate. 5,10-Methylenetetrahydrofolate + 3-Methyl-2-oxobutanoic acid + H2O <=> Tetrahydrofolate + 2-Dehydropantoate (R01226, EC 2.1.2.11). Catalysed by 3-methyl-2-oxobutanoate hydroxymethyltransferase: panB (N015_05045).
(3) 2-Dehydropantoate => (R)-Pantoate. (R)-Pantoate + NADP+ <=> 2-Dehydropantoate + NADPH + H+ (R02472, EC 1.1.1.169). Catalysed by 2-dehydropantoate 2-reductase: N015_10325, N015_16535, N015_21735.
(4) New starting compound: L-Aspartate => beta-Alanine. L-Aspartate <=> beta-Alanine + CO2 (R00489, EC 4.1.1.11). Catalysed by aspartate 1-decarboxylase: N015_05035.
(5) (R)-Pantoate + beta-Alanine => Pantothenate. ATP + (R)-Pantoate + beta-Alanine <=> AMP + Diphosphate + Pantothenate (R02473, EC 6.3.2.1). Catalysed by pantoate--beta-alanine ligase: N015_05040.

## Reaction sequence 12
(1) Pantothenate => D-4'-Phosphopantothenate. ATP + Pantothenate <=> ADP + D-4'-Phosphopantothenate (R03018, EC 2.7.1.33). Catalysed by type III pantothenate kinase: N015_23745.
(2) D-4'-Phosphopantothenate => (R)-4'-Phosphopantothenoyl-L-cysteine. CTP + D-4'-Phosphopantothenate + L-Cysteine <=> CMP + Diphosphate + (R)-4'-Phosphopantothenoyl-L-cysteine (R04231, EC 6.3.2.5). Catalysed by phosphopantothenoylcysteine decarboxylase / phosphopantothenate---cysteine ligase: coaBC (N015_00135).
(3) (R)-4'-Phosphopantothenoyl-L-cysteine => Pantetheine 4'-phosphate. (R)-4'-Phosphopantothenoyl-L-cysteine <=> Pantetheine 4'-phosphate + CO2 (R03269, EC 4.1.1.36). Catalysed by phosphopantothenoylcysteine decarboxylase / phosphopantothenate---cysteine ligase: coaBC.

The pathway described above: Biosynthesis of cofactors - Pseudomonas asturiensis
KEGG pathway past01240
Class: Pathway map
